Histidine metabolism in Blautia nov ERR2230066
Subsystem of AGORA2 Blautia nov ERR2230066, a genome-scale metabolic model of Blautia nov ERR2230066, version 2.01. It holds 11 reactions and 12 genes.

- ATP + 5-Phospho-alpha-D-ribose 1-diphosphate → Diphosphate + 1-(5-Phosphoribosyl)-ATP in the cytosol. ATP phosphoribosyltransferase (EC 2.4.2.17), encoded by ERR2230066.contigs.RAST.CDS.3126 or (ERR2230066.contigs.RAST.CDS.3125 and unknown gene). MetaNetX MNXR68424.
- H2O + 1-(5-Phosphoribosyl)-ATP → H+ + Diphosphate + 1-(5-Phosphoribosyl)-AMP in the cytosol. phosphoribosyl-ATP pyrophosphatase (EC 3.6.1.31), encoded by ERR2230066.contigs.RAST.CDS.3129 and ERR2230066.contigs.RAST.CDS.3129. MetaNetX MNXR4426.
- H2O + 1-(5-Phosphoribosyl)-AMP → 1-(5-Phosphoribosyl)-5-[(5-phosphoribosylamino)methylideneamino]imidazole-4-carboxamide in the cytosol. phosphoribosyl-AMP cyclohydrolase (EC 3.5.4.19), encoded by ERR2230066.contigs.RAST.CDS.3129 and ERR2230066.contigs.RAST.CDS.3129. MetaNetX MNXR4424.
- 1-(5-Phosphoribosyl)-5-[(5-phosphoribosylamino)methylideneamino]imidazole-4-carboxamide ⇌ 5-[(5-phospho-1-deoxyribulos-1-ylamino)methylideneamino]-1-(5-phosphoribosyl)imidazole-4-carboxamide in the cytosol. 1-(5-phosphoribosyl)-5-[(5-phosphoribosylamino)methylideneamino)imidazole-4-carboxamide isomerase (EC 5.3.1.16), encoded by ERR2230066.contigs.RAST.CDS.3129 or ERR2230066.contigs.RAST.CDS.523. MetaNetX MNXR4439.
- L-glutamine + 5-[(5-phospho-1-deoxyribulos-1-ylamino)methylideneamino]-1-(5-phosphoribosyl)imidazole-4-carboxamide → 5-Amino-1-(5-Phospho-D-ribosyl)imidazole-4-carboxamide + D-erythro-1-(Imidazol-4-yl)glycerol 3-phosphate + L-glutamate + H+ in the cytosol. Imidazole-glycerol-3-phosphate synthase (EC 2.4.2.-), encoded by ERR2230066.contigs.RAST.CDS.1385 and ERR2230066.contigs.RAST.CDS.1386. MetaNetX MNXR31741.
- D-erythro-1-(Imidazol-4-yl)glycerol 3-phosphate → H2O + 3-(Imidazol-4-yl)-2-oxopropyl phosphate in the cytosol. imidazoleglycerol-phosphate dehydratase (EC 4.2.1.19), encoded by ERR2230066.contigs.RAST.CDS.3128. MetaNetX MNXR3090.
- 2-Oxoglutarate + L-Histidinol phosphate ⇌ L-glutamate + 3-(Imidazol-4-yl)-2-oxopropyl phosphate in the cytosol. Histidinol-phosphate aminotransferase (EC 2.6.1.9), encoded by unknown gene and ERR2230066.contigs.RAST.CDS.1309. MetaNetX MNXR31722.
- H2O + L-Histidinol phosphate → L-Histidinol + phosphate in the cytosol. histidinol-phosphatase (EC 3.1.3.15), encoded by ERR2230066.contigs.RAST.CDS.674 or ERR2230066.contigs.RAST.CDS.1447. MetaNetX MNXR2969.
- L-Histidinol + NAD+ ⇌ H+ + L-Histidinal + NADH in the cytosol. L-histidinol:NAD+ oxidoreductase, encoded by ERR2230066.contigs.RAST.CDS.3127. MetaNetX MNXR58251.
- H2O + L-Histidinal + NAD+ → 2 H+ + L-histidine + NADH in the cytosol. L-histidinal:NAD+ oxidoreductase, encoded by ERR2230066.contigs.RAST.CDS.3127. MetaNetX MNXR59227.
- H2O + imidazole-4-acetaldehyde + NAD+ → 2 H+ + imidazol-4-ylacetate + NADH in the cytosol. Imidazole Acetaldeyde Dehydrogenase (EC 1.2.1.3), encoded by ERR2230066.contigs.RAST.CDS.1342. Rhea 31062; KEGG R04065; MetaNetX MNXR95745.

Genes: ERR2230066.contigs.RAST.CDS.3126, ERR2230066.contigs.RAST.CDS.3125, ERR2230066.contigs.RAST.CDS.3127, ERR2230066.contigs.RAST.CDS.674, ERR2230066.contigs.RAST.CDS.1447, ERR2230066.contigs.RAST.CDS.1309, ERR2230066.contigs.RAST.CDS.1385, ERR2230066.contigs.RAST.CDS.1386, ERR2230066.contigs.RAST.CDS.3128, ERR2230066.contigs.RAST.CDS.1342, ERR2230066.contigs.RAST.CDS.3129, ERR2230066.contigs.RAST.CDS.523